Biosynthesis of secondary metabolites - Lysinibacillus sp. B2A1 (part 1 of 2)
KEGG pathway lyb01110
Organism: Lysinibacillus sp. B2A1 (Prokaryotes > Bacteria > Bacilli > Lysinibacillus)
Genes are placed on KEGG's reference pathway by orthology. The organism may not use every step.
Class: Pathway map

Histidine biosynthesis, PRPP => histidine (module M00026, complete in this genome):
1) 5-Phospho-alpha-D-ribose 1-diphosphate <=> 1-(5-Phospho-D-ribosyl)-ATP. 1-(5-Phospho-D-ribosyl)-ATP + Diphosphate <=> ATP + 5-Phospho-alpha-D-ribose 1-diphosphate (R01071, EC 2.4.2.17). Catalysed by ATP phosphoribosyltransferase: C3943_22370; ATP phosphoribosyltransferase regulatory subunit: C3943_22375.
2) 1-(5-Phospho-D-ribosyl)-ATP <=> Phosphoribosyl-AMP. 1-(5-Phospho-D-ribosyl)-ATP + H2O <=> Phosphoribosyl-AMP + Diphosphate (R04035, EC 3.6.1.31). Catalysed by phosphoribosyl-AMP cyclohydrolase / phosphoribosyl-ATP pyrophosphohydrolase: C3943_22345.
3) Phosphoribosyl-AMP <=> 5-(5-Phospho-D-ribosylaminoformimino)-1-(5-phosphoribosyl)-imidazole-4-carboxamide. Phosphoribosyl-AMP + H2O <=> 5-(5-Phospho-D-ribosylaminoformimino)-1-(5-phosphoribosyl)-imidazole-4-carboxamide (R04037, EC 3.5.4.19). Catalysed by phosphoribosyl-AMP cyclohydrolase / phosphoribosyl-ATP pyrophosphohydrolase: C3943_22345.
4) 5-(5-Phospho-D-ribosylaminoformimino)-1-(5-phosphoribosyl)-imidazole-4-carboxamide <=> N-(5'-Phospho-D-1'-ribulosylformimino)-5-amino-1-(5''-phospho-D-ribosyl)-4-imidazolecarboxamide (R04640, EC 5.3.1.16). Catalysed by phosphoribosylformimino-5-aminoimidazole carboxamide ribotide isomerase: hisA (C3943_11755).
5) N-(5'-Phospho-D-1'-ribulosylformimino)-5-amino-1-(5''-phospho-D-ribosyl)-4-imidazolecarboxamide <=> D-erythro-1-(Imidazol-4-yl)glycerol 3-phosphate. N-(5'-Phospho-D-1'-ribulosylformimino)-5-amino-1-(5''-phospho-D-ribosyl)-4-imidazolecarboxamide + L-Glutamine <=> D-erythro-1-(Imidazol-4-yl)glycerol 3-phosphate + 1-(5'-Phosphoribosyl)-5-amino-4-imidazolecarboxamide + L-Glutamate (R04558, EC 4.3.2.10). Catalysed by imidazole glycerol-phosphate synthase subunit HisF: C3943_22350; imidazole glycerol-phosphate synthase subunit HisH: C3943_22355.
6) D-erythro-1-(Imidazol-4-yl)glycerol 3-phosphate <=> 3-(Imidazol-4-yl)-2-oxopropyl phosphate. D-erythro-1-(Imidazol-4-yl)glycerol 3-phosphate <=> 3-(Imidazol-4-yl)-2-oxopropyl phosphate + H2O (R03457, EC 4.2.1.19). Catalysed by imidazoleglycerol-phosphate dehydratase: C3943_22360.
7) 3-(Imidazol-4-yl)-2-oxopropyl phosphate <=> L-Histidinol phosphate. L-Histidinol phosphate + 2-Oxoglutarate <=> 3-(Imidazol-4-yl)-2-oxopropyl phosphate + L-Glutamate (R03243, EC 2.6.1.9). Catalysed by histidinol-phosphate aminotransferase: C3943_08595.
8) L-Histidinol phosphate <=> L-Histidinol. L-Histidinol phosphate + H2O <=> L-Histidinol + Orthophosphate (R03013, EC 3.1.3.15). Catalysed by histidinol-phosphatase (PHP family): C3943_06670, C3943_10060.
9) L-Histidinol <=> L-Histidinal. L-Histidinol + NAD+ <=> L-Histidinal + NADH + H+ (R03012, EC 1.1.1.23). Catalysed by histidinol dehydrogenase: hisD (C3943_22365).
10) L-Histidinal <=> L-Histidine. L-Histidinal + H2O + NAD+ <=> L-Histidine + NADH + H+ (R01163, EC 1.1.1.23). Catalysed by histidinol dehydrogenase: hisD.

Riboflavin biosynthesis, plants and bacteria, GTP => riboflavin/FMN/FAD (module M00125, complete in this genome):
1) GTP <=> 2,5-Diamino-6-(5-phospho-D-ribosylamino)pyrimidin-4(3H)-one. GTP + 4 H2O <=> Formate + 2,5-Diamino-6-(5-phospho-D-ribosylamino)pyrimidin-4(3H)-one + 2 Orthophosphate (R00425, EC 3.5.4.25). Catalysed by GTP cyclohydrolase II: C3943_07400.
2) 2,5-Diamino-6-(5-phospho-D-ribosylamino)pyrimidin-4(3H)-one <=> 5-Amino-6-(5'-phosphoribosylamino)uracil. 2,5-Diamino-6-(5-phospho-D-ribosylamino)pyrimidin-4(3H)-one + H2O <=> 5-Amino-6-(5'-phosphoribosylamino)uracil + Ammonia (R03459, EC 3.5.4.26). Catalysed by diaminohydroxyphosphoribosylaminopyrimidine deaminase / 5-amino-6-(5-phosphoribosylamino)uracil reductase: ribD (C3943_07405).
3) 5-Amino-6-(5'-phosphoribosylamino)uracil <=> 5-Amino-6-(5'-phospho-D-ribitylamino)uracil. 5-Amino-6-(5'-phospho-D-ribitylamino)uracil + NADP+ <=> 5-Amino-6-(5'-phosphoribosylamino)uracil + NADPH + H+ (R03458, EC 1.1.1.193). Catalysed by diaminohydroxyphosphoribosylaminopyrimidine deaminase / 5-amino-6-(5-phosphoribosylamino)uracil reductase: ribD.
4) 5-Amino-6-(5'-phospho-D-ribitylamino)uracil <=> 5-Amino-6-(1-D-ribitylamino)uracil. 5-Amino-6-(5'-phospho-D-ribitylamino)uracil + H2O <=> 5-Amino-6-(1-D-ribitylamino)uracil + Orthophosphate (R07280, EC 3.1.3.104). Catalysed by 5-amino-6-(5-phospho-D-ribitylamino)uracil phosphatase: C3943_04405.
5) New starting compound: D-Ribulose 5-phosphate <=> L-3,4-Dihydroxybutan-2-one 4-phosphate. D-Ribulose 5-phosphate <=> L-3,4-Dihydroxybutan-2-one 4-phosphate + Formate (R07281, EC 4.1.99.12). Catalysed by 3,4-dihydroxy 2-butanone 4-phosphate synthase: ribB (C3943_08890).
6) 5-Amino-6-(1-D-ribitylamino)uracil + L-3,4-Dihydroxybutan-2-one 4-phosphate <=> 6,7-Dimethyl-8-(D-ribityl)lumazine. 5-Amino-6-(1-D-ribitylamino)uracil + L-3,4-Dihydroxybutan-2-one 4-phosphate <=> 6,7-Dimethyl-8-(D-ribityl)lumazine + 2 H2O + Orthophosphate (R04457, EC 2.5.1.78). Catalysed by 6,7-dimethyl-8-ribityllumazine synthase: C3943_08895.
7) 6,7-Dimethyl-8-(D-ribityl)lumazine <=> Riboflavin. 2 6,7-Dimethyl-8-(D-ribityl)lumazine <=> Riboflavin + 5-Amino-6-(1-D-ribitylamino)uracil (R00066, EC 2.5.1.9). Catalysed by riboflavin synthase: C3943_08885.
8) Riboflavin <=> FMN. ATP + Riboflavin <=> ADP + FMN (R00549, EC 2.7.1.26). Catalysed by riboflavin kinase / FMN adenylyltransferase: C3943_06375.
9) FMN <=> FAD. ATP + FMN <=> Diphosphate + FAD (R00161, EC 2.7.7.2). Catalysed by riboflavin kinase / FMN adenylyltransferase: C3943_06375.

Siroheme biosynthesis, glutamyl-tRNA => siroheme (module M00846, complete in this genome):
1) L-Glutamyl-tRNA(Glu) <=> (S)-4-Amino-5-oxopentanoate. L-Glutamyl-tRNA(Glu) + NADPH + H+ <=> (S)-4-Amino-5-oxopentanoate + tRNA(Glu) + NADP+ (R04109, EC 1.2.1.70). Catalysed by glutamyl-tRNA reductase: C3943_11265.
2) (S)-4-Amino-5-oxopentanoate <=> 5-Aminolevulinate. 5-Aminolevulinate <=> (S)-4-Amino-5-oxopentanoate (R02272, EC 5.4.3.8). Catalysed by glutamate-1-semialdehyde 2,1-aminomutase: hemL (C3943_11290), C3943_23110.
3) 5-Aminolevulinate <=> Porphobilinogen. 2 5-Aminolevulinate <=> Porphobilinogen + 2 H2O (R00036, EC 4.2.1.24). Catalysed by porphobilinogen synthase: C3943_11285.
4) Porphobilinogen <=> Hydroxymethylbilane. 4 Porphobilinogen + H2O <=> Hydroxymethylbilane + 4 Ammonia (R00084, EC 2.5.1.61). Catalysed by hydroxymethylbilane synthase: C3943_11275.
5) Hydroxymethylbilane <=> Uroporphyrinogen III. Hydroxymethylbilane <=> Uroporphyrinogen III + H2O (R03165, EC 4.2.1.75). Catalysed by uroporphyrinogen-III synthase: C3943_11280.
6) Uroporphyrinogen III <=> Precorrin 2. 2 S-Adenosyl-L-methionine + Uroporphyrinogen III <=> 2 S-Adenosyl-L-homocysteine + Precorrin 2 (R03194, EC 2.1.1.107). Catalysed by uroporphyrin-III C-methyltransferase: cobA (C3943_14080), cobA (C3943_21120).
7) Precorrin 2 <=> Sirohydrochlorin. Precorrin 2 + NAD+ <=> Sirohydrochlorin + NADH + H+ (R03947, EC 1.3.1.76). Catalysed by precorrin-2 dehydrogenase: C3943_14075.
8) Sirohydrochlorin <=> Siroheme. Siroheme + 2 H+ <=> Fe2+ + Sirohydrochlorin (R02864, EC 4.99.1.4). Catalysed by sirohydrochlorin ferrochelatase: C3943_21115.

Tryptophan biosynthesis, chorismate => tryptophan (module M00023, complete in this genome):
1) Chorismate <=> Anthranilate. Chorismate + Ammonia <=> Anthranilate + Pyruvate + H2O (R00985, EC 4.1.3.27). Catalysed by anthranilate synthase component I: C3943_11500; anthranilate synthase component II: C3943_12860. Alternatively: Chorismate + L-Glutamine <=> Anthranilate + Pyruvate + L-Glutamate (R00986, EC 4.1.3.27). Catalysed by anthranilate synthase component I: C3943_11500; anthranilate synthase component II: C3943_12860.
2) Anthranilate <=> N-(5-Phospho-D-ribosyl)anthranilate. N-(5-Phospho-D-ribosyl)anthranilate + Diphosphate <=> Anthranilate + 5-Phospho-alpha-D-ribose 1-diphosphate (R01073, EC 2.4.2.18). Catalysed by anthranilate phosphoribosyltransferase: trpD (C3943_11505).
3) N-(5-Phospho-D-ribosyl)anthranilate <=> 1-(2-Carboxyphenylamino)-1-deoxy-D-ribulose 5-phosphate (R03509, EC 5.3.1.24). Catalysed by phosphoribosylanthranilate isomerase: C3943_11515.
4) 1-(2-Carboxyphenylamino)-1-deoxy-D-ribulose 5-phosphate <=> Indoleglycerol phosphate. 1-(2-Carboxyphenylamino)-1-deoxy-D-ribulose 5-phosphate <=> Indoleglycerol phosphate + CO2 + H2O (R03508, EC 4.1.1.48). Catalysed by indole-3-glycerol phosphate synthase: C3943_11510.
5) Indoleglycerol phosphate <=> L-Tryptophan. L-Serine + Indoleglycerol phosphate <=> L-Tryptophan + D-Glyceraldehyde 3-phosphate + H2O (R02722, EC 4.2.1.20). Catalysed by tryptophan synthase alpha chain: C3943_11525; tryptophan synthase beta chain: trpB (C3943_03055), trpB (C3943_11520).

Glyoxylate cycle (module M00012, complete in this genome):
1) Acetyl-CoA + Oxaloacetate <=> Citrate. Citrate + CoA <=> Acetyl-CoA + H2O + Oxaloacetate (R00351, EC 2.3.3.1, 2.3.3.5). Catalysed by citrate synthase: C3943_10210.
2) Citrate <=> cis-Aconitate. Citrate <=> cis-Aconitate + H2O (R01325, EC 4.2.1.3). Catalysed by aconitate hydratase: acnA (C3943_16040).
3) cis-Aconitate <=> Isocitrate. Isocitrate <=> cis-Aconitate + H2O (R01900, EC 4.2.1.3). Catalysed by aconitate hydratase: acnA.
4) Isocitrate <=> Glyoxylate. Isocitrate <=> Succinate + Glyoxylate (R00479, EC 4.1.3.1). Catalysed by isocitrate/methylisocitrate lyase: C3943_00730.
5) Acetyl-CoA + Glyoxylate <=> (S)-Malate. (S)-Malate + CoA <=> Acetyl-CoA + H2O + Glyoxylate (R00472, EC 2.3.3.9). Catalysed by malate synthase: C3943_00735.
6) (S)-Malate <=> Oxaloacetate. (S)-Malate + NAD+ <=> Oxaloacetate + NADH + H+ (R00342, EC 1.1.1.37). Catalysed by malate dehydrogenase: mdh (C3943_09560), mdh (C3943_10220), mdh (C3943_19215).

Threonine biosynthesis, aspartate => homoserine => threonine (module M00018, complete in this genome):
1) L-Aspartate <=> 4-Phospho-L-aspartate. ATP + L-Aspartate <=> ADP + 4-Phospho-L-aspartate (R00480, EC 2.7.2.4). Catalysed by aspartate kinase: C3943_10640, C3943_18620.
2) 4-Phospho-L-aspartate <=> L-Aspartate 4-semialdehyde. L-Aspartate 4-semialdehyde + Orthophosphate + NADP+ <=> 4-Phospho-L-aspartate + NADPH + H+ (R02291, EC 1.2.1.11). Catalysed by aspartate-semialdehyde dehydrogenase: C3943_06435.
3) L-Aspartate 4-semialdehyde <=> L-Homoserine. L-Homoserine + NAD+ <=> L-Aspartate 4-semialdehyde + NADH + H+ (R01773, EC 1.1.1.3). Catalysed by homoserine dehydrogenase: C3943_02580. Alternatively: L-Homoserine + NADP+ <=> L-Aspartate 4-semialdehyde + NADPH + H+ (R01775, EC 1.1.1.3). Catalysed by homoserine dehydrogenase: C3943_02580.
4) L-Homoserine <=> O-Phospho-L-homoserine. ATP + L-Homoserine <=> ADP + O-Phospho-L-homoserine (R01771, EC 2.7.1.39). Catalysed by homoserine kinase: C3943_24575.
5) O-Phospho-L-homoserine <=> L-Threonine. O-Phospho-L-homoserine + H2O <=> L-Threonine + Orthophosphate (R01466, EC 4.2.3.1). Catalysed by threonine synthase: thrC (C3943_19125), C3943_24570.

Leucine biosynthesis, 2-oxoisovalerate => 2-oxoisocaproate (module M00432, complete in this genome):
1) 3-Methyl-2-oxobutanoic acid + Acetyl-CoA <=> alpha-Isopropylmalate. alpha-Isopropylmalate + CoA <=> Acetyl-CoA + 3-Methyl-2-oxobutanoic acid + H2O (R01213, EC 2.3.3.13). Catalysed by 2-isopropylmalate synthase: C3943_14680, C3943_24945.
2) alpha-Isopropylmalate <=> (2R,3S)-3-Isopropylmalate. alpha-Isopropylmalate <=> 2-Isopropylmaleate + H2O (R03968, EC 4.2.1.33). Catalysed by 3-isopropylmalate/(R)-2-methylmalate dehydratase large subunit: leuC (C3943_14690); 3-isopropylmalate/(R)-2-methylmalate dehydratase small subunit: leuD (C3943_14695). Then: (2R,3S)-3-Isopropylmalate <=> 2-Isopropylmaleate + H2O (R04001, EC 4.2.1.33). Catalysed by 3-isopropylmalate/(R)-2-methylmalate dehydratase large subunit: leuC; 3-isopropylmalate/(R)-2-methylmalate dehydratase small subunit: leuD.
3) (2R,3S)-3-Isopropylmalate => 4-Methyl-2-oxopentanoate. (2R,3S)-3-Isopropylmalate + NAD+ <=> (2S)-2-Isopropyl-3-oxosuccinate + NADH + H+ (R04426, EC 1.1.1.85). Catalysed by 3-isopropylmalate dehydrogenase: leuB (C3943_14685). Then: 4-Methyl-2-oxopentanoate + CO2 <=> (2S)-2-Isopropyl-3-oxosuccinate (R01652). Non-enzymatic.

Cysteine biosynthesis, serine => cysteine (module M00021, complete in this genome):
1) L-Serine <=> O-Acetyl-L-serine. L-Serine + Acetyl-CoA <=> O-Acetyl-L-serine + CoA (R00586, EC 2.3.1.30). Catalysed by serine O-acetyltransferase: cysE (C3943_26260), C3943_26275.
2) O-Acetyl-L-serine + Hydrogen sulfide <=> L-Cysteine. O-Acetyl-L-serine + Hydrogen sulfide <=> L-Cysteine + Acetate (R00897, EC 2.5.1.47). Catalysed by cysteine synthase: cysK (C3943_00655), C3943_12245.

Heme biosynthesis, plants and bacteria, glutamate => heme (module M00121, partly present):
1) L-Glutamate <=> L-Glutamyl-tRNA(Glu). Reaction R05578. No gene is listed for this step.
2) L-Glutamyl-tRNA(Glu) <=> (S)-4-Amino-5-oxopentanoate. Reaction R04109 (C3943_11265), as in step 1 of module M00846.
3) (S)-4-Amino-5-oxopentanoate <=> 5-Aminolevulinate. Reaction R02272 (hemL, C3943_23110), as in step 2 of module M00846.
4) 5-Aminolevulinate <=> Porphobilinogen. Reaction R00036 (C3943_11285), as in step 3 of module M00846.
5) Porphobilinogen <=> Hydroxymethylbilane. Reaction R00084 (C3943_11275), as in step 4 of module M00846.
6) Hydroxymethylbilane <=> Uroporphyrinogen III. Reaction R03165 (C3943_11280), as in step 5 of module M00846.
7) Uroporphyrinogen III <=> Coproporphyrinogen III. Uroporphyrinogen III <=> Coproporphyrinogen III + 4 CO2 (R03197, EC 4.1.1.37). Catalysed by uroporphyrinogen decarboxylase: C3943_22545.
8) Coproporphyrinogen III <=> Protoporphyrinogen IX. Coproporphyrinogen III + 2 S-Adenosyl-L-methionine <=> Protoporphyrinogen IX + 2 CO2 + 2 L-Methionine + 2 5'-Deoxyadenosine (R06895, EC 1.3.98.3). Catalysed by oxygen-independent coproporphyrinogen III oxidase: C3943_22745.
9) Protoporphyrinogen IX <=> Protoporphyrin. Protoporphyrinogen IX + 3 Oxygen <=> Protoporphyrin + 3 Hydrogen peroxide (R03222, EC 1.3.3.4). Catalysed by protoporphyrinogen/coproporphyrinogen III oxidase: C3943_22535, C3943_23960.
10) Protoporphyrin <=> Heme. Protoporphyrin + Fe2+ <=> Heme + 2 H+ (R00310, EC 4.98.1.1). Catalysed by protoporphyrin/coproporphyrin ferrochelatase: hemH (C3943_22540).

Valine/isoleucine biosynthesis, pyruvate => valine / 2-oxobutanoate => isoleucine (module M00019, partly present):
1) Pyruvate <=> (S)-2-Acetolactate. (S)-2-Acetolactate + CO2 <=> 2 Pyruvate (R00226, EC 2.2.1.6). Catalysed by acetolactate synthase I/II/III large subunit: ilvB (C3943_14665); acetolactate synthase I/III small subunit: C3943_14670.
2) (S)-2-Acetolactate <=> 3-Hydroxy-3-methyl-2-oxobutanoic acid (R05071, EC 1.1.1.86). Catalysed by ketol-acid reductoisomerase: C3943_14675.
3) 3-Hydroxy-3-methyl-2-oxobutanoic acid <=> (R)-2,3-Dihydroxy-3-methylbutanoate. (R)-2,3-Dihydroxy-3-methylbutanoate + NADP+ <=> 3-Hydroxy-3-methyl-2-oxobutanoic acid + NADPH + H+ (R04440, EC 1.1.1.86). Catalysed by ketol-acid reductoisomerase: C3943_14675.
- Alternative to steps 2-3: (S)-2-Acetolactate => (R)-2,3-Dihydroxy-3-methylbutanoate. (R)-2,3-Dihydroxy-3-methylbutanoate + NADP+ <=> (S)-2-Acetolactate + NADPH + H+ (R04439, EC 1.1.1.86). Catalysed by ketol-acid reductoisomerase: C3943_14675.
4) (R)-2,3-Dihydroxy-3-methylbutanoate <=> 3-Methyl-2-oxobutanoic acid. (R)-2,3-Dihydroxy-3-methylbutanoate <=> 3-Methyl-2-oxobutanoic acid + H2O (R04441, EC 4.2.1.9). Catalysed by dihydroxy-acid dehydratase: ilvD (C3943_14660).
5) 3-Methyl-2-oxobutanoic acid <=> L-Valine. Reaction R01214. No gene is listed for this step.
6) New starting compound: 2-Oxobutanoate <=> (S)-2-Aceto-2-hydroxybutanoate. Pyruvate + 2-Oxobutanoate <=> (S)-2-Aceto-2-hydroxybutanoate + CO2 (R08648, EC 2.2.1.6). Catalysed by acetolactate synthase I/II/III large subunit: ilvB; acetolactate synthase I/III small subunit: C3943_14670.
7) (S)-2-Aceto-2-hydroxybutanoate <=> (R)-3-Hydroxy-3-methyl-2-oxopentanoate (R05069, EC 1.1.1.86). Catalysed by ketol-acid reductoisomerase: C3943_14675.
8) (R)-3-Hydroxy-3-methyl-2-oxopentanoate <=> (R)-2,3-Dihydroxy-3-methylpentanoate. (R)-2,3-Dihydroxy-3-methylpentanoate + NADP+ <=> (R)-3-Hydroxy-3-methyl-2-oxopentanoate + NADPH + H+ (R05068, EC 1.1.1.86). Catalysed by ketol-acid reductoisomerase: C3943_14675.
9) (R)-2,3-Dihydroxy-3-methylpentanoate <=> (S)-3-Methyl-2-oxopentanoic acid. (R)-2,3-Dihydroxy-3-methylpentanoate <=> (S)-3-Methyl-2-oxopentanoic acid + H2O (R05070, EC 4.2.1.9). Catalysed by dihydroxy-acid dehydratase: ilvD.
10) (S)-3-Methyl-2-oxopentanoic acid <=> L-Isoleucine. Reaction R02199. No gene is listed for this step.

Menaquinone biosynthesis, chorismate (+ polyprenyl-PP) => menaquinol (module M00116, partly present):
1) Chorismate <=> Isochorismate (R01717, EC 5.4.4.2). Catalysed by isochorismate synthase: C3943_18825; menaquinone-specific isochorismate synthase: C3943_20610.
2) Isochorismate <=> 2-Succinyl-5-enolpyruvyl-6-hydroxy-3-cyclohexene-1-carboxylate. Isochorismate + 2-Oxoglutarate <=> 2-Succinyl-5-enolpyruvyl-6-hydroxy-3-cyclohexene-1-carboxylate + CO2 (R08165, EC 2.2.1.9). Catalysed by 2-succinyl-5-enolpyruvyl-6-hydroxy-3-cyclohexene-1-carboxylate synthase: C3943_20605.
3) 2-Succinyl-5-enolpyruvyl-6-hydroxy-3-cyclohexene-1-carboxylate <=> (1R,6R)-6-Hydroxy-2-succinylcyclohexa-2,4-diene-1-carboxylate. 2-Succinyl-5-enolpyruvyl-6-hydroxy-3-cyclohexene-1-carboxylate <=> (1R,6R)-6-Hydroxy-2-succinylcyclohexa-2,4-diene-1-carboxylate + Pyruvate (R08166, EC 4.2.99.20). Catalysed by 2-succinyl-6-hydroxy-2,4-cyclohexadiene-1-carboxylate synthase: menH (C3943_20600).
4) (1R,6R)-6-Hydroxy-2-succinylcyclohexa-2,4-diene-1-carboxylate <=> 2-Succinylbenzoate. 2-Succinylbenzoate + H2O <=> (1R,6R)-6-Hydroxy-2-succinylcyclohexa-2,4-diene-1-carboxylate (R04031, EC 4.2.1.113). Catalysed by o-succinylbenzoate synthase: menC (C3943_02835), menC (C3943_24650).
5) 2-Succinylbenzoate <=> 2-Succinylbenzoyl-CoA. ATP + 2-Succinylbenzoate + CoA <=> AMP + Diphosphate + 2-Succinylbenzoyl-CoA (R04030, EC 6.2.1.26). Catalysed by o-succinylbenzoate---CoA ligase: menE (C3943_20590).
6) 2-Succinylbenzoyl-CoA <=> 1,4-Dihydroxy-2-naphthoyl-CoA. 2-Succinylbenzoyl-CoA <=> 1,4-Dihydroxy-2-naphthoyl-CoA + H2O (R07263, EC 4.1.3.36). Catalysed by naphthoate synthase: C3943_20595.
7) 1,4-Dihydroxy-2-naphthoyl-CoA <=> 1,4-Dihydroxy-2-naphthoate. Reaction R07262. No gene is listed for this step.
8) 1,4-Dihydroxy-2-naphthoate + all-trans-Polyprenyl diphosphate <=> Demethylmenaquinol. all-trans-Polyprenyl diphosphate + 1,4-Dihydroxy-2-naphthoate <=> Demethylmenaquinol + Diphosphate + CO2 (R10757, EC 2.5.1.74). Catalysed by 1,4-dihydroxy-2-naphthoate polyprenyltransferase: C3943_20615.
9) Demethylmenaquinol <=> Menaquinol. Demethylmenaquinol + S-Adenosyl-L-methionine <=> Menaquinol + S-Adenosyl-L-homocysteine (R09736, EC 2.1.1.163). Catalysed by demethylmenaquinone methyltransferase / 2-methoxy-6-polyprenyl-1,4-benzoquinol methylase: C3943_08360.

Lysine biosynthesis, DAP aminotransferase pathway, aspartate => lysine (module M00527, partly present):
1) L-Aspartate <=> 4-Phospho-L-aspartate. Reaction R00480 (C3943_10640, C3943_18620), as in step 1 of module M00018.
2) 4-Phospho-L-aspartate <=> L-Aspartate 4-semialdehyde. Reaction R02291 (C3943_06435), as in step 2 of module M00018.
3) L-Aspartate 4-semialdehyde <=> (2S,4S)-4-Hydroxy-2,3,4,5-tetrahydrodipicolinate. L-Aspartate 4-semialdehyde + Pyruvate <=> (2S,4S)-4-Hydroxy-2,3,4,5-tetrahydrodipicolinate + H2O (R10147, EC 4.3.3.7). Catalysed by 4-hydroxy-tetrahydrodipicolinate synthase: dapA (C3943_01385), C3943_06440.
4) (2S,4S)-4-Hydroxy-2,3,4,5-tetrahydrodipicolinate <=> 2,3,4,5-Tetrahydrodipicolinate. 2,3,4,5-Tetrahydrodipicolinate + NAD+ + H2O <=> (2S,4S)-4-Hydroxy-2,3,4,5-tetrahydrodipicolinate + NADH + H+ (R04198, EC 1.17.1.8). Catalysed by 4-hydroxy-tetrahydrodipicolinate reductase: C3943_08660. Alternatively: 2,3,4,5-Tetrahydrodipicolinate + NADP+ + H2O <=> (2S,4S)-4-Hydroxy-2,3,4,5-tetrahydrodipicolinate + NADPH + H+ (R04199, EC 1.17.1.8). Catalysed by 4-hydroxy-tetrahydrodipicolinate reductase: C3943_08660.
5) 2,3,4,5-Tetrahydrodipicolinate <=> LL-2,6-Diaminoheptanedioate. LL-2,6-Diaminoheptanedioate + 2-Oxoglutarate <=> 2,3,4,5-Tetrahydrodipicolinate + L-Glutamate + H2O (R07613, EC 2.6.1.83). Catalysed by LL-diaminopimelate aminotransferase: C3943_16810.
6) LL-2,6-Diaminoheptanedioate <=> meso-2,6-Diaminoheptanedioate. Reaction R02735. No gene is listed for this step.
7) meso-2,6-Diaminoheptanedioate <=> L-Lysine. meso-2,6-Diaminoheptanedioate <=> L-Lysine + CO2 (R00451, EC 4.1.1.20). Catalysed by diaminopimelate decarboxylase: lysA (C3943_07190).

C5 isoprenoid biosynthesis, non-mevalonate pathway (module M00096, partly present):
1) D-Glyceraldehyde 3-phosphate + Pyruvate <=> 1-Deoxy-D-xylulose 5-phosphate. Pyruvate + D-Glyceraldehyde 3-phosphate <=> 1-Deoxy-D-xylulose 5-phosphate + CO2 (R05636, EC 2.2.1.7). Catalysed by 1-deoxy-D-xylulose-5-phosphate synthase: C3943_13690.
2) 1-Deoxy-D-xylulose 5-phosphate <=> 2-C-Methyl-D-erythritol 4-phosphate. 2-C-Methyl-D-erythritol 4-phosphate + NADP+ <=> 1-Deoxy-D-xylulose 5-phosphate + NADPH + H+ (R05688, EC 1.1.1.267). Catalysed by 1-deoxy-D-xylulose-5-phosphate reductoisomerase: C3943_06305.
3) 2-C-Methyl-D-erythritol 4-phosphate <=> 4-(Cytidine 5'-diphospho)-2-C-methyl-D-erythritol. 2-C-Methyl-D-erythritol 4-phosphate + CTP <=> 4-(Cytidine 5'-diphospho)-2-C-methyl-D-erythritol + Diphosphate (R05633, EC 2.7.7.60). Catalysed by 2-C-methyl-D-erythritol 4-phosphate cytidylyltransferase: ispD (C3943_26285).
4) 4-(Cytidine 5'-diphospho)-2-C-methyl-D-erythritol <=> 2-Phospho-4-(cytidine 5'-diphospho)-2-C-methyl-D-erythritol. Reaction R05634. No gene is listed for this step.
5) 2-Phospho-4-(cytidine 5'-diphospho)-2-C-methyl-D-erythritol <=> 2-C-Methyl-D-erythritol 2,4-cyclodiphosphate. 2-Phospho-4-(cytidine 5'-diphospho)-2-C-methyl-D-erythritol <=> 2-C-Methyl-D-erythritol 2,4-cyclodiphosphate + CMP (R05637, EC 4.6.1.12). Catalysed by 2-C-methyl-D-erythritol 2,4-cyclodiphosphate synthase: C3943_26270.
6) 2-C-Methyl-D-erythritol 2,4-cyclodiphosphate <=> 1-Hydroxy-2-methyl-2-butenyl 4-diphosphate. 2-C-Methyl-D-erythritol 2,4-cyclodiphosphate + 2 Reduced ferredoxin <=> 1-Hydroxy-2-methyl-2-butenyl 4-diphosphate + H2O + 2 Oxidized ferredoxin (R08689, EC 1.17.7.1). Catalysed by (E)-4-hydroxy-3-methylbut-2-enyl-diphosphate synthase: C3943_12775. Alternatively: 1-Hydroxy-2-methyl-2-butenyl 4-diphosphate + H2O + Oxidized flavodoxin <=> 2-C-Methyl-D-erythritol 2,4-cyclodiphosphate + Reduced flavodoxin (R10859, EC 1.17.7.3). Catalysed by (E)-4-hydroxy-3-methylbut-2-enyl-diphosphate synthase: C3943_12775.
7) 1-Hydroxy-2-methyl-2-butenyl 4-diphosphate <=> Isopentenyl diphosphate. 1-Hydroxy-2-methyl-2-butenyl 4-diphosphate + 2 Reduced ferredoxin + 2 H+ <=> Isopentenyl diphosphate + 2 Oxidized ferredoxin + H2O (R05884, EC 1.17.7.4). Catalysed by 4-hydroxy-3-methylbut-2-en-1-yl diphosphate reductase: C3943_12580.
8) Isopentenyl diphosphate <=> Dimethylallyl diphosphate. Reaction R01123. No gene is listed for this step.

Shikimate pathway, phosphoenolpyruvate + erythrose-4P => chorismate (module M00022, partly present):
1) Phosphoenolpyruvate + D-Erythrose 4-phosphate <=> 2-Dehydro-3-deoxy-D-arabino-heptonate 7-phosphate. Phosphoenolpyruvate + D-Erythrose 4-phosphate + H2O <=> 2-Dehydro-3-deoxy-D-arabino-heptonate 7-phosphate + Orthophosphate (R01826, EC 2.5.1.54). Catalysed by 3-deoxy-7-phosphoheptulonate synthase / chorismate mutase: C3943_09950.
2) 2-Dehydro-3-deoxy-D-arabino-heptonate 7-phosphate <=> 3-Dehydroquinate. 2-Dehydro-3-deoxy-D-arabino-heptonate 7-phosphate <=> 3-Dehydroquinate + Orthophosphate (R03083, EC 4.2.3.4). Catalysed by 3-dehydroquinate synthase: C3943_08585.
3) 3-Dehydroquinate <=> 3-Dehydroshikimate. 3-Dehydroquinate <=> 3-Dehydroshikimate + H2O (R03084, EC 4.2.1.10). Catalysed by 3-dehydroquinate dehydratase II: aroQ (C3943_13530).
4) 3-Dehydroshikimate <=> Shikimate. Reaction R02413. No gene is listed for this step.
5) Shikimate <=> Shikimate 3-phosphate. ATP + Shikimate <=> ADP + Shikimate 3-phosphate (R02412, EC 2.7.1.71). Catalysed by shikimate kinase: C3943_13275.
6) Shikimate 3-phosphate <=> 5-O-(1-Carboxyvinyl)-3-phosphoshikimate. Phosphoenolpyruvate + Shikimate 3-phosphate <=> Orthophosphate + 5-O-(1-Carboxyvinyl)-3-phosphoshikimate (R03460, EC 2.5.1.19). Catalysed by 3-phosphoshikimate 1-carboxyvinyltransferase: aroA (C3943_08605).
7) 5-O-(1-Carboxyvinyl)-3-phosphoshikimate <=> Chorismate. 5-O-(1-Carboxyvinyl)-3-phosphoshikimate <=> Chorismate + Orthophosphate (R01714, EC 4.2.3.5). Catalysed by chorismate synthase: C3943_08580.

Ornithine-ammonia cycle (module M00978, partly present):
1) Ammonia <=> L-Glutamine. ATP + L-Glutamate + Ammonia <=> ADP + Orthophosphate + L-Glutamine (R00253, EC 6.3.1.2). Catalysed by glutamine synthetase: glnA (C3943_06830), glnA (C3943_07290).
2) L-Glutamine <=> Carbamoyl phosphate. 2 ATP + L-Glutamine + HCO3- + H2O <=> 2 ADP + Orthophosphate + L-Glutamate + Carbamoyl phosphate (R00575, EC 6.3.5.5). Catalysed by carbamoyl-phosphate synthase large subunit: C3943_05690; carbamoyl-phosphate synthase small subunit: C3943_05685.
3) Carbamoyl phosphate <=> L-Citrulline. Carbamoyl phosphate + L-Ornithine <=> Orthophosphate + L-Citrulline (R01398, EC 2.1.3.3). Catalysed by ornithine carbamoyltransferase: argF (C3943_10400).
4) L-Citrulline <=> N-(L-Arginino)succinate. ATP + L-Citrulline + L-Aspartate <=> AMP + Diphosphate + N-(L-Arginino)succinate (R01954, EC 6.3.4.5). Catalysed by argininosuccinate synthase: C3943_14305.
5) N-(L-Arginino)succinate <=> L-Arginine. N-(L-Arginino)succinate <=> Fumarate + L-Arginine (R01086, EC 4.3.2.1). Catalysed by argininosuccinate lyase: argH (C3943_00805), argH (C3943_14310).
6) L-Arginine <=> CO2 + Ammonia. Reaction R13308. No gene is listed for this step.

Pantothenate biosynthesis, valine/L-aspartate => pantothenate (module M00119, partly present):
1) L-Valine <=> 3-Methyl-2-oxobutanoic acid. Reaction R01214. No gene is listed for this step.
2) 3-Methyl-2-oxobutanoic acid <=> 2-Dehydropantoate. 5,10-Methylenetetrahydrofolate + 3-Methyl-2-oxobutanoic acid + H2O <=> Tetrahydrofolate + 2-Dehydropantoate (R01226, EC 2.1.2.11). Catalysed by 3-methyl-2-oxobutanoate hydroxymethyltransferase: panB (C3943_08710).
3) 2-Dehydropantoate <=> (R)-Pantoate. (R)-Pantoate + NADP+ <=> 2-Dehydropantoate + NADPH + H+ (R02472, EC 1.1.1.169). Catalysed by 2-dehydropantoate 2-reductase: C3943_05490.
4) New starting compound: L-Aspartate <=> beta-Alanine. L-Aspartate <=> beta-Alanine + CO2 (R00489, EC 4.1.1.11). Catalysed by aspartate 1-decarboxylase: panD (C3943_08720).
5) (R)-Pantoate + beta-Alanine <=> Pantothenate. ATP + (R)-Pantoate + beta-Alanine <=> AMP + Diphosphate + Pantothenate (R02473, EC 6.3.2.1). Catalysed by pantoate--beta-alanine ligase: C3943_08715.

Phenylalanine biosynthesis, chorismate => phenylpyruvate => phenylalanine (module M00024, partly present):
1) Chorismate <=> Prephenate (R01715, EC 5.4.99.5). Catalysed by chorismate mutase: aroH (C3943_08590); chorismate mutase: C3943_11415; 3-deoxy-7-phosphoheptulonate synthase / chorismate mutase: C3943_09950.
2) Prephenate <=> Phenylpyruvate. Prephenate <=> Phenylpyruvate + H2O + CO2 (R01373, EC 4.2.1.51). Catalysed by prephenate dehydratase: C3943_11420.
3) Phenylpyruvate <=> L-Phenylalanine. L-Phenylalanine + 2-Oxoglutarate <=> Phenylpyruvate + L-Glutamate (R00694, EC 2.6.1.1, 2.6.1.9). Catalysed by aspartate aminotransferase: C3943_09060; histidinol-phosphate aminotransferase: C3943_08595.

C10-C20 isoprenoid biosynthesis, bacteria (module M00364, partly present):
1) Dimethylallyl diphosphate + Isopentenyl diphosphate <=> Geranyl diphosphate. Dimethylallyl diphosphate + Isopentenyl diphosphate <=> Diphosphate + Geranyl diphosphate (R01658, EC 2.5.1.1). Catalysed by geranylgeranyl diphosphate synthase, type II: C3943_13685.
2) Geranyl diphosphate + Isopentenyl diphosphate <=> trans,trans-Farnesyl diphosphate. Geranyl diphosphate + Isopentenyl diphosphate <=> Diphosphate + trans,trans-Farnesyl diphosphate (R02003, EC 2.5.1.10). Catalysed by geranylgeranyl diphosphate synthase, type II: C3943_13685.
3) trans,trans-Farnesyl diphosphate + Isopentenyl diphosphate <=> Geranylgeranyl diphosphate. trans,trans-Farnesyl diphosphate + Isopentenyl diphosphate <=> Diphosphate + Geranylgeranyl diphosphate (R02061, EC 2.5.1.29). Catalysed by geranylgeranyl diphosphate synthase, type II: C3943_13685.

dTDP-L-Rha biosynthesis, Glc-1P => dTDP-L-Rha (module M00793, partly present):
1) D-Glucose 1-phosphate <=> dTDP-glucose. dTTP + D-Glucose 1-phosphate <=> Diphosphate + dTDP-glucose (R02328, EC 2.7.7.24). Catalysed by glucose-1-phosphate thymidylyltransferase: rfbA (C3943_03715).
2) dTDP-glucose <=> dTDP-4-oxo-6-deoxy-D-glucose. dTDP-glucose <=> dTDP-4-oxo-6-deoxy-D-glucose + H2O (R06513, EC 4.2.1.46). Catalysed by dTDP-glucose 4,6-dehydratase: rfbB (C3943_03720).
3) dTDP-4-oxo-6-deoxy-D-glucose <=> dTDP-4-dehydro-beta-L-rhamnose. Reaction R06514. No gene is listed for this step.
4) dTDP-4-dehydro-beta-L-rhamnose <=> dTDP-L-rhamnose. dTDP-L-rhamnose + NADP+ <=> dTDP-4-dehydro-beta-L-rhamnose + NADPH + H+ (R02777, EC 1.1.1.133). Catalysed by dTDP-4-dehydrorhamnose reductase: C3943_13970.

Further reactions:
- trans,trans-Farnesyl diphosphate <=> Presqualene diphosphate. 2 trans,trans-Farnesyl diphosphate <=> Diphosphate + Presqualene diphosphate (R00702, EC 2.5.1.21). Catalysed by farnesyl-diphosphate farnesyltransferase: C3943_09785.
- Presqualene diphosphate <=> Squalene. Presqualene diphosphate + NADPH + H+ <=> Diphosphate + Squalene + NADP+ (R02872, EC 2.5.1.21). Catalysed by farnesyl-diphosphate farnesyltransferase: C3943_09785.
- 3-Oxo-OPC8-CoA <=> OPC6-CoA. OPC6-CoA + Acetyl-CoA <=> CoA + 3-Oxo-OPC8-CoA (R07891, EC 2.3.1.16). Catalysed by acetyl-CoA acyltransferase: C3943_08555, C3943_21425.
- 3-Oxo-OPC6-CoA <=> OPC4-CoA. OPC4-CoA + Acetyl-CoA <=> CoA + 3-Oxo-OPC6-CoA (R07895, EC 2.3.1.16). Catalysed by acetyl-CoA acyltransferase: C3943_08555, C3943_21425.
- 3-Oxo-OPC4-CoA <=> (+)-7-Isojasmonic acid CoA. (+)-7-Isojasmonic acid CoA + Acetyl-CoA <=> CoA + 3-Oxo-OPC4-CoA (R07899, EC 2.3.1.16). Catalysed by acetyl-CoA acyltransferase: C3943_08555, C3943_21425.
- Acetyl-CoA <=> Acetoacetyl-CoA. 2 Acetyl-CoA <=> CoA + Acetoacetyl-CoA (R00238, EC 2.3.1.16, 2.3.1.9). Catalysed by acetyl-CoA C-acetyltransferase: C3943_01975, C3943_03355, C3943_07110; acetyl-CoA acyltransferase: C3943_08555, C3943_21425.
- 2-Phosphoglycolate <=> Glycolate. 2-Phosphoglycolate + H2O <=> Glycolate + Orthophosphate (R01334, EC 3.1.3.18). Catalysed by phosphoglycolate phosphatase: C3943_07050, C3943_08870, C3943_19275, C3943_20035, C3943_24955.
- Hydrogen peroxide <=> Oxygen. 2 Hydrogen peroxide <=> Oxygen + 2 H2O (R00009, EC 1.11.1.6). Catalysed by catalase: C3943_01335, C3943_04705, C3943_22875.
- Glyoxylate + L-Glutamate <=> 2-Oxoglutarate + Glycine. Glycine + 2-Oxoglutarate <=> Glyoxylate + L-Glutamate (R00372, EC 2.6.1.-). Catalysed by 2-aminoadipate transaminase: C3943_13950.
- Glycine <=> L-Serine. 5,10-Methylenetetrahydrofolate + Glycine + H2O <=> Tetrahydrofolate + L-Serine (R00945, EC 2.1.2.1). Catalysed by glycine hydroxymethyltransferase: C3943_03520, C3943_09425.
- Hydroxypyruvate <=> D-Glycerate. D-Glycerate + NAD+ <=> Hydroxypyruvate + NADH + H+ (R01388, EC 1.1.1.26). Catalysed by glyoxylate reductase: C3943_02620.
- Glycine <=> Ammonia. Glycine + Tetrahydrofolate + NAD+ <=> 5,10-Methylenetetrahydrofolate + Ammonia + CO2 + NADH + H+ (R01221, EC 1.4.1.27). Catalysed by glycine cleavage system P protein (glycine dehydrogenase) subunit 1: C3943_13285; glycine cleavage system P protein (glycine dehydrogenase) subunit 2: C3943_13290; dihydrolipoyl dehydrogenase: lpdA (C3943_04710), lpdA (C3943_05180), lpdA (C3943_13755), lpdA (C3943_22930), lpdA (C3943_26650); glycine cleavage system T protein (aminomethyltransferase): gcvT (C3943_13280); glycine cleavage system H protein: gcvH (C3943_21410).
- 2-Methoxy-6-all-trans-polyprenyl-1,4-benzoquinol <=> 5-Methoxy-2-methyl-3-(all-trans-polyprenyl)benzene-1,4-diol. S-Adenosyl-L-methionine + 2-Methoxy-6-all-trans-polyprenyl-1,4-benzoquinol <=> S-Adenosyl-L-homocysteine + 5-Methoxy-2-methyl-3-(all-trans-polyprenyl)benzene-1,4-diol (R09737, EC 2.1.1.201). Catalysed by demethylmenaquinone methyltransferase / 2-methoxy-6-polyprenyl-1,4-benzoquinol methylase: C3943_08360.
- Anthraniloyl-CoA <=> 2-Methylquinolin-4-ol. Anthraniloyl-CoA + 2 Malonyl-CoA <=> 2-Methylquinolin-4-ol + 3 CO2 + 3 CoA (R12049, EC 2.3.1.-). Catalysed by acyl carrier protein: C3943_05960.
- Indoleglycerol phosphate <=> Indole. Indoleglycerol phosphate <=> Indole + D-Glyceraldehyde 3-phosphate (R02340, EC 4.2.1.20). Catalysed by tryptophan synthase alpha chain: C3943_11525; tryptophan synthase beta chain: trpB.
- L-Methionine <=> S-Adenosyl-L-methionine. Orthophosphate + Diphosphate + S-Adenosyl-L-methionine <=> ATP + L-Methionine + H2O (R00177, EC 2.5.1.6). Catalysed by S-adenosylmethionine synthetase: C3943_20470.
- O-Phospho-L-serine <=> N-[(2S)-2-Amino-2-carboxyethyl]-L-glutamate. O-Phospho-L-serine + L-Glutamate <=> N-[(2S)-2-Amino-2-carboxyethyl]-L-glutamate + Orthophosphate (R11705, EC 2.5.1.140). Catalysed by N-(2-amino-2-carboxyethyl)-L-glutamate synthase: C3943_19135.
- Fe-coproporphyrin III <=> Heme. Fe-coproporphyrin III + 2 Hydrogen peroxide <=> Heme + 2 CO2 + 4 H2O (R11522, EC 1.3.98.5). Catalysed by hydrogen peroxide-dependent heme synthase: C3943_03210.
- L-Arogenate <=> L-Phenylalanine. L-Arogenate <=> L-Phenylalanine + H2O + CO2 (R00691, EC 4.2.1.51). Catalysed by prephenate dehydratase: C3943_11420.
- trans,trans-Farnesyl diphosphate <=> di-trans,poly-cis-Undecaprenyl diphosphate. trans,trans-Farnesyl diphosphate + 8 Isopentenyl diphosphate <=> di-trans,poly-cis-Undecaprenyl diphosphate + 8 Diphosphate (R06447, EC 2.5.1.31). Catalysed by undecaprenyl diphosphate synthase: C3943_06295.
- trans,trans-Farnesyl diphosphate <=> all-trans-Heptaprenyl diphosphate. trans,trans-Farnesyl diphosphate + 4 Isopentenyl diphosphate <=> all-trans-Heptaprenyl diphosphate + 4 Diphosphate (R09247, EC 2.5.1.30). Catalysed by heptaprenyl diphosphate synthase component 1: C3943_08355; heptaprenyl diphosphate synthase component 2: hepT (C3943_08365).
- Acyl-carrier protein + Malonyl-CoA <=> Malonyl-[acyl-carrier protein]. Malonyl-CoA + Acyl-carrier protein <=> CoA + Malonyl-[acyl-carrier protein] (R01626, EC 2.3.1.39). Catalysed by [acyl-carrier-protein] S-malonyltransferase: fabD (C3943_05950).
- Acetyl-CoA <=> Malonyl-CoA. ATP + Acetyl-CoA + HCO3- <=> ADP + Orthophosphate + Malonyl-CoA (R00742, EC 6.4.1.2). Catalysed by acetyl-CoA carboxylase, biotin carboxylase subunit: C3943_02860, accC (C3943_13580); acetyl-CoA carboxylase carboxyl transferase subunit alpha: C3943_10185, C3943_16525; acetyl-CoA carboxylase carboxyl transferase subunit beta: C3943_10180, C3943_16530; acetyl-CoA carboxylase biotin carboxyl carrier protein: C3943_02865, accB (C3943_13575).
- Acetaldehyde <=> Acetate. Acetaldehyde + NAD+ + H2O <=> Acetate + NADH + H+ (R00710, EC 1.2.1.3). Catalysed by aldehyde dehydrogenase (NAD+): C3943_00225, C3943_04730, C3943_19300.
- Acetate <=> Acetyl-CoA. ATP + Acetate + CoA <=> AMP + Diphosphate + Acetyl-CoA (R00235, EC 6.2.1.1). Catalysed by acetyl-CoA synthetase: C3943_09975, C3943_10110, C3943_25860.
